AGORA2 Streptococcus agalactiae BSU178: Transport, extracellular (part 2 of 3)
Organism: Streptococcus agalactiae BSU178
466 reactions and 129 genes.

- meso-2,6-Diaminoheptanedioate [extracellular space] + ATP [cytosol] + H2O [cytosol] -> meso-2,6-Diaminoheptanedioate [cytosol] + ADP [cytosol] + H+ [cytosol] + phosphate [cytosol]. M-diaminopimelic acid ABC transport, no gene assigned.
- Diclofenac Acyl Glucuronide [extracellular space] -> Diclofenac Acyl Glucuronide [cytosol]. transport of D-Glucuronate Diclofenac Acyl Glucuronide, encoded by 1154829.3.588_58.peg.
- Diclofenac [cytosol] -> Diclofenac [extracellular space]. beta-glucuronidase reaction product export Diclofenac, no gene assigned.
- Di-N-Desethylamiodarone Glucuronide Conjugate (DDEA_Glc) [extracellular space] -> Di-N-Desethylamiodarone Glucuronide Conjugate (DDEA_Glc) [cytosol]. transport of D-Glucuronate Di-N-Desethylamiodarone Glucuronide Conjugate (DDEA_Glc), encoded by 1154829.3.588_58.peg.
- Di-N-Desethylamiodarone (DDEA) [cytosol] -> Di-N-Desethylamiodarone (DDEA) [extracellular space]. beta-glucuronidase reaction product export Di-N-Desethylamiodarone (DDEA), no gene assigned.
- Desmethylastemozole Glucuronide [extracellular space] -> Desmethylastemozole Glucuronide [cytosol]. transport of D-Glucuronate Desmethylastemozole Glucuronide, encoded by 1154829.3.588_58.peg.
- Desmethylastemizole [cytosol] -> Desmethylastemizole [extracellular space]. beta-glucuronidase reaction product export Desmethylastemizole, no gene assigned.
- ATP [cytosol] + Gemcitabine [extracellular space] + H2O [cytosol] -> ADP [cytosol] + Gemcitabine [cytosol] + H+ [cytosol] + phosphate [cytosol]. Gemcitabine (2,2-difluorodeoxycytidine) Purine nucleoside ABC transporter, encoded by 1154829.3.452_25.peg or 1154829.3.453_24.peg or 1154829.3.454_23.peg or 1154829.3.455_22.peg or 1154829.3.461_23.peg.
- 2,2-Difluorodeoxyuridine [cytosol] -> 2,2-Difluorodeoxyuridine [extracellular space]. 2,2-Difluorodeoxyuridine export, encoded by 1154829.3.452_25.peg or 1154829.3.453_24.peg or 1154829.3.454_23.peg or 1154829.3.455_22.peg or 1154829.3.461_23.peg.
- Digoxin 16-Glucuronide [extracellular space] -> Digoxin 16-Glucuronide [cytosol]. transport of D-Glucuronate Digoxin 16-Glucuronide, encoded by 1154829.3.588_58.peg.
- Digoxin [cytosol] -> Digoxin [extracellular space]. beta-glucuronidase reaction product export Digoxin, no gene assigned.
- Deleobuvir Glucuronide [extracellular space] -> Deleobuvir Glucuronide [cytosol]. transport of D-Glucuronate Deleobuvir Glucuronide, encoded by 1154829.3.588_58.peg.
- Deleobuvir [cytosol] -> Deleobuvir [extracellular space]. beta-glucuronidase reaction product export Deleobuvir, no gene assigned.
- 5-O-Desmethyl Donepezil [cytosol] -> 5-O-Desmethyl Donepezil [extracellular space]. beta-glucuronidase reaction product export 5-O-Desmethyl Donepezil, no gene assigned.
- 6-O-Desmethyldonepezil [cytosol] -> 6-O-Desmethyldonepezil [extracellular space]. beta-glucuronidase reaction product export 6-O-Desmethyldonepezil, no gene assigned.
- Donepezil Metabolite M11 [extracellular space] -> Donepezil Metabolite M11 [cytosol]. transport of D-Glucuronate Donepezil Metabolite M11, encoded by 1154829.3.588_58.peg.
- Donepezil Metabolite M12 [extracellular space] -> Donepezil Metabolite M12 [cytosol]. transport of D-Glucuronate Donepezil Metabolite M12, encoded by 1154829.3.588_58.peg.
- Donepezil Metabolite M13 [extracellular space] -> Donepezil Metabolite M13 [cytosol]. transport of D-Glucuronate Donepezil Metabolite M13, encoded by 1154829.3.588_58.peg.
- Donepezil Metabolite M14 [extracellular space] -> Donepezil Metabolite M14 [cytosol]. transport of D-Glucuronate Donepezil Metabolite M14, encoded by 1154829.3.588_58.peg.
- Donepezil Metabolite M9 [cytosol] -> Donepezil Metabolite M9 [extracellular space]. beta-glucuronidase reaction product export Donepezil Metabolite M9, no gene assigned.
- Etravarine Dihydroxylated Glucuronide [extracellular space] -> Etravarine Dihydroxylated Glucuronide [cytosol]. transport of D-Glucuronate Etravarine Dihydroxylated Glucuronide, encoded by 1154829.3.588_58.peg.
- Etravarine Dihydroxylated (M4, M5, M6) [cytosol] -> Etravarine Dihydroxylated (M4, M5, M6) [extracellular space]. beta-glucuronidase reaction product export Etravarine Dihydroxylated (M4  M5  M6), no gene assigned.
- Dihydroxyvoriconazole Glucuronide [extracellular space] -> Dihydroxyvoriconazole Glucuronide [cytosol]. transport of D-Glucuronate Dihydroxyvoriconazole Glucuronide, encoded by 1154829.3.588_58.peg.
- Dihydroxyvoriconazole [cytosol] -> Dihydroxyvoriconazole [extracellular space]. beta-glucuronidase reaction product export Dihydroxyvoriconazole, no gene assigned.
- ATP [cytosol] + 2-deoxy-D-ribose [extracellular space] + H2O [cytosol] -> ADP [cytosol] + 2-deoxy-D-ribose [cytosol] + H+ [cytosol] + phosphate [cytosol]. Deoxyribose transport via ABC system, encoded by SAG0104_RS113910 and SAG0104_RS113900 and SAG0104_RS113905 and SAG0104_RS113895.
- Dextrorphan O-Glucuronide [extracellular space] -> Dextrorphan O-Glucuronide [cytosol]. transport of D-Glucuronate Dextrorphan O-Glucuronide, encoded by 1154829.3.588_58.peg.
- Dextrorphan [cytosol] -> Dextrorphan [extracellular space]. beta-glucuronidase reaction product export Dextrorphan, no gene assigned.
- H+ [extracellular space] + D-lactate [extracellular space] <-> H+ [cytosol] + D-lactate [cytosol]. D-Lactate Transport via Proton Symport, no gene assigned.
- Efavirenz Glucuronide [extracellular space] -> Efavirenz Glucuronide [cytosol]. transport of D-Glucuronate Efavirenz Glucuronide, encoded by 1154829.3.588_58.peg.
- Efavirenz [cytosol] -> Efavirenz [extracellular space]. beta-glucuronidase reaction product export Efavirenz, no gene assigned.
- Eltrombopag Glucuronide (M2) [extracellular space] -> Eltrombopag Glucuronide (M2) [cytosol]. transport of D-Glucuronate Eltrombopag Glucuronide (M2), encoded by 1154829.3.588_58.peg.
- Eltrombopag M3 (Glucuronide Conjugate) [extracellular space] -> Eltrombopag M3 (Glucuronide Conjugate) [cytosol]. transport of D-Glucuronate Eltrombopag M3 (Glucuronide Conjugate), encoded by 1154829.3.588_58.peg.
- Eltrombopag M4 (Glucuronide Conjugate) [extracellular space] -> Eltrombopag M4 (Glucuronide Conjugate) [cytosol]. transport of D-Glucuronate Eltrombopag M4 (Glucuronide Conjugate), encoded by 1154829.3.588_58.peg.
- Eltrombopag [cytosol] -> Eltrombopag [extracellular space]. beta-glucuronidase reaction product export Eltrombopag, no gene assigned.
- Estradiol c [cytosol] -> Estradiol c [extracellular space]. beta-glucuronidase reaction product export estradiol, no gene assigned.
- 17beta-estradiol 3-glucosiduronic acid [extracellular space] -> 17beta-estradiol 3-glucosiduronic acid [cytosol]. Transport of estradiol-17-glucuronide, encoded by 1154829.3.588_58.peg.
- Estriol c [cytosol] -> Estriol c [extracellular space]. beta-glucuronidase reaction product export estriol, no gene assigned.
- Estrone cytosol [cytosol] -> Estrone cytosol [extracellular space]. beta-glucuronidase reaction product export estrone, no gene assigned.
- estrone 3-glucosiduronic acid [extracellular space] -> estrone 3-glucosiduronic acid [cytosol]. Transport of Estrone-3-glucuronide, encoded by 1154829.3.588_58.peg.
- Ethanol [extracellular space] + H+ [extracellular space] <-> Ethanol [cytosol] + H+ [cytosol]. ethanol reversible transport via proton symport, no gene assigned.
- Ezetimibe Glucuronide [extracellular space] -> Ezetimibe Glucuronide [cytosol]. transport of D-Glucuronate Ezetimibe Glucuronide, encoded by 1154829.3.588_58.peg.
- Ezetimibe [cytosol] -> Ezetimibe [extracellular space]. beta-glucuronidase reaction product export Ezetimibe, no gene assigned.
- ATP [cytosol] + Fe2+ [extracellular space] + H2O [cytosol] -> ADP [cytosol] + Fe2+ [cytosol] + H+ [cytosol] + phosphate [cytosol]. iron (II) transport via ABC system, no gene assigned.
- ATP [cytosol] + Fe3+ [extracellular space] + H2O [cytosol] -> ADP [cytosol] + Fe3+ [cytosol] + H+ [cytosol] + phosphate [cytosol]. iron (III) transport via ABC system (EC 3.6.3.30), no gene assigned.
- ATP [cytosol] + Ferrichrome [extracellular space] + H2O [cytosol] -> ADP [cytosol] + Ferrichrome [cytosol] + H+ [cytosol] + phosphate [cytosol]. Ferrichrome transport via ABC module, encoded by (SAG0104_RS112515 and unknown genes and (SAG0104_RS112525 or SAG0104_RS113475)).
- ATP [cytosol] + 2 Citrate [extracellular space] + Fe3+ [extracellular space] + H2O [cytosol] -> ADP [cytosol] + 2 Citrate [cytosol] + Fe3+ [cytosol] + H+ [cytosol] + phosphate [cytosol]. iron (III) dicitrate transport via ABC system, encoded by SAG0104_RS112530.
- Formate [extracellular space] <-> Formate [cytosol]. formate transport via diffusion, no gene assigned.
- D-Fructose [extracellular space] + Phosphoenolpyruvate [cytosol] -> D-Fructose 1-phosphate [cytosol] + Pyruvate [cytosol]. D-fructose transport via PEP:Pyr PTS, encoded by SAG0104_RS111825 and (SAG0104_RS121425 or SAG0104_RS113220) and SAG0104_RS113220 and SAG0104_RS113220 and unknown gene.
- fluvstatin-glucuronide [extracellular space] -> fluvstatin-glucuronide [cytosol]. transport of D-Glucuronate fluvstatin-glucuronide, encoded by 1154829.3.588_58.peg.
- des-isopropyl-dihydro-fluvastatin-tetranor-glucuronide [extracellular space] -> des-isopropyl-dihydro-fluvastatin-tetranor-glucuronide [cytosol]. transport of D-Glucuronate des-isopropyl-dihydro-fluvastatin-tetranor-glucuronide, encoded by 1154829.3.588_58.peg.
- des-isopropyl-dihydro-fluvastatin-tetranor [cytosol] -> des-isopropyl-dihydro-fluvastatin-tetranor [extracellular space]. beta-glucuronidase reaction product export des-isopropyl-dihydro-fluvastatin-tetranor, no gene assigned.
- fluvastatin [cytosol] -> fluvastatin [extracellular space]. beta-glucuronidase reaction product export fluvastatin, no gene assigned.
- galactitol [extracellular space] + Phosphoenolpyruvate [cytosol] -> Galactitol 1-phosphate [cytosol] + Pyruvate [cytosol]. Galactitol transport via PEP:Pyr PTS, encoded by (SAG0104_RS121565 or SAG0104_RS117405 or SAG0104_RS117390) and SAG0104_RS111825 and unknown gene and SAG0104_RS117400 and (SAG0104_RS117385 or SAG0104_RS117410).
- ATP [cytosol] + D-Galactose [extracellular space] + H2O [cytosol] -> ADP [cytosol] + D-Galactose [cytosol] + H+ [cytosol] + phosphate [cytosol]. D-galactose transport via ABC system (EC 3.6.3.17), no gene assigned.
- D-Glucosamine [extracellular space] + Phosphoenolpyruvate [cytosol] -> D-Glucosamine 6-phosphate [cytosol] + Pyruvate [cytosol]. D-glucosamine transport via PEP:Pyr PTS, encoded by SAG0104_RS111825 and unknown gene.
- ATP [cytosol] + gamma-butyrobetaine [extracellular space] + H2O [cytosol] -> ADP [cytosol] + gamma-butyrobetaine [cytosol] + H+ [cytosol] + phosphate [cytosol]. gbbtn[c] ABC transport, encoded by SAG0104_RS121530 and SAG0104_RS121525 and SAG0104_RS121525.
- glucuronide-conjugate of 3-methoxy-acetaminophen [extracellular space] -> glucuronide-conjugate of 3-methoxy-acetaminophen [cytosol]. transport of D-Glucuronate glucuronide-conjugate of 3-methoxy-acetaminophen, encoded by 1154829.3.588_58.peg.
- D-glucuronate [extracellular space] + H+ [extracellular space] <-> D-glucuronate [cytosol] + H+ [cytosol]. glucuronate transport in via proton symport, no gene assigned.
- ATP [cytosol] + D-glucose [extracellular space] + H2O [cytosol] -> ADP [cytosol] + D-glucose [cytosol] + H+ [cytosol] + phosphate [cytosol]. D-glucose transport via ABC system (EC 3.6.3.17), encoded by (SAG0104_RS117430 and unknown genes or SAG0104_RS118350.
- D-glucose [extracellular space] + Phosphoenolpyruvate [cytosol] -> D-Glucose 6-phosphate [cytosol] + Pyruvate [cytosol]. D-glucose transport via PEP:Pyr PTS, encoded by unknown genes and SAG0104_RS111825 and unknown gene) or (SAG0104_RS118515 and SAG0104_RS118515).
- ATP [cytosol] + L-glutamine [extracellular space] + H2O [cytosol] -> ADP [cytosol] + L-glutamine [cytosol] + H+ [cytosol] + phosphate [cytosol]. L-glutamine transport via ABC system (EC 3.6.3.21), encoded by 1154829.3.1787_24.peg or 1154829.3.1788_26_26_25.peg or 1154829.3.1788_26_26_25.peg.
- Galantamine Glucuronide [extracellular space] -> Galantamine Glucuronide [cytosol]. transport of D-Glucuronate Galantamine Glucuronide, encoded by 1154829.3.588_58.peg.
- Galantamine [cytosol] -> Galantamine [extracellular space]. beta-glucuronidase reaction product export Galantamine, no gene assigned.
- L-glutamate [extracellular space] + H+ [extracellular space] <-> L-glutamate [cytosol] + H+ [cytosol]. L-glutamate transport via proton symport, reversible, no gene assigned.
- ATP [cytosol] + Glycyl-L-asparagine [extracellular space] + H2O [cytosol] -> ADP [cytosol] + Glycyl-L-asparagine [cytosol] + H+ [cytosol] + phosphate [cytosol]. Glycyl-L-asparagine transport via ABC system, encoded by SAG0104_RS116825 or (SAG0104_RS122095 or SAG0104_RS116835) or (SAG0104_RS116830 or SAG0104_RS122090) or (SAG0104_RS116845 or SAG0104_RS121725).
- ATP [cytosol] + Glycyl-L-aspartate [extracellular space] + H2O [cytosol] -> ADP [cytosol] + Glycyl-L-aspartate [cytosol] + H+ [cytosol] + phosphate [cytosol]. Glycyl-L-aspartate transport via ABC system, encoded by SAG0104_RS116825 or (SAG0104_RS122095 or SAG0104_RS116835) or (SAG0104_RS116830 or SAG0104_RS122090) or (SAG0104_RS121725 or SAG0104_RS116845).
- ATP [cytosol] + glycine betaine [extracellular space] + H2O [cytosol] -> ADP [cytosol] + glycine betaine [cytosol] + H+ [cytosol] + phosphate [cytosol]. Glycine betaine transport via ABC system, encoded by (SAG0104_RS121525 and SAG0104_RS121525 and SAG0104_RS121530) or SAG0104_RS115130 or SAG0104_RS0111695 or SAG0104_RS121530.
- glycine betaine [extracellular space] + H+ [extracellular space] <-> glycine betaine [cytosol] + H+ [cytosol]. Glycine betaine transport via proton symport, reversible, encoded by SAG0104_RS118535 or SAG0104_RS118540.
- Glycerol 3-phosphate [extracellular space] + H+ [extracellular space] <-> Glycerol 3-phosphate [cytosol] + H+ [cytosol]. glycerol-3-phosphate transport in via proton symport, encoded by SAG0104_RS113685.
- ATP [cytosol] + Gly-Cys [extracellular space] + H2O [cytosol] -> ADP [cytosol] + Gly-Cys [cytosol] + H+ [cytosol] + phosphate [cytosol]. Gly-Cys ABC transporter, encoded by SAG0104_RS116825 or (SAG0104_RS122095 or SAG0104_RS116835) or (SAG0104_RS116830 or SAG0104_RS122090) or (SAG0104_RS121725 or SAG0104_RS116845).
- Glycerol [cytosol] <-> Glycerol [extracellular space]. Glycerol Transport via Channel, encoded by QOR44_RS01580 [WP_000350763.1] or SAG0104_RS120705 or SAG0104_RS117240.
- ATP [cytosol] + Glycyl-L-glutamine [extracellular space] + H2O [cytosol] -> ADP [cytosol] + Glycyl-L-glutamine [cytosol] + H+ [cytosol] + phosphate [cytosol]. Glycyl-L-glutamine transport via ABC system, encoded by SAG0104_RS116825 or (SAG0104_RS122095 or SAG0104_RS116835) or (SAG0104_RS116830 or SAG0104_RS122090) or (SAG0104_RS116845 or SAG0104_RS121725).
- ATP [cytosol] + Glycyl-L-glutamate [extracellular space] + H2O [cytosol] -> ADP [cytosol] + Glycyl-L-glutamate [cytosol] + H+ [cytosol] + phosphate [cytosol]. Glycyl-L-glutamate transport via ABC system, encoded by SAG0104_RS116825 or (SAG0104_RS116835 or SAG0104_RS122095) or (SAG0104_RS116830 or SAG0104_RS122090) or (SAG0104_RS116845 or SAG0104_RS121725).
- Glycylleucine [extracellular space] + H+ [extracellular space] -> Glycylleucine [cytosol] + H+ [cytosol]. Transport of Glycylleucine by the Apical Pept1 Amino Acid Transporters, encoded by SAG0104_RS116825 or (SAG0104_RS122095 or SAG0104_RS116835) or (SAG0104_RS116830 or SAG0104_RS122090) or (SAG0104_RS121725 or SAG0104_RS116845).
- ATP [cytosol] + Glycyl-L-methionine [extracellular space] + H2O [cytosol] -> ADP [cytosol] + Glycyl-L-methionine [cytosol] + H+ [cytosol] + phosphate [cytosol]. Glycyl-L-methionine transport via ABC system, encoded by SAG0104_RS116825 or (SAG0104_RS122095 or SAG0104_RS116835) or (SAG0104_RS116830 or SAG0104_RS122090) or (SAG0104_RS116845 or SAG0104_RS121725).
- ATP [cytosol] + Glycylphenylalanine [extracellular space] + H2O [cytosol] -> ADP [cytosol] + Glycylphenylalanine [cytosol] + H+ [cytosol] + phosphate [cytosol]. Glycyl-L-phenylalanine transport via ABC system, encoded by SAG0104_RS116825 or (SAG0104_RS116835 or SAG0104_RS122095) or (SAG0104_RS116830 or SAG0104_RS122090) or (SAG0104_RS121725 or SAG0104_RS116845).
- ATP [cytosol] + Glycylproline [extracellular space] + H2O [cytosol] -> ADP [cytosol] + Glycylproline [cytosol] + H+ [cytosol] + phosphate [cytosol]. Glycyl-L-proline transport via ABC system, encoded by SAG0104_RS116825 or (SAG0104_RS116835 or SAG0104_RS122095) or (SAG0104_RS116830 or SAG0104_RS122090) or (SAG0104_RS116845 or SAG0104_RS121725).
- ATP [cytosol] + Glycyl-L-tyrosine [extracellular space] + H2O [cytosol] -> ADP [cytosol] + Glycyl-L-tyrosine [cytosol] + H+ [cytosol] + phosphate [cytosol]. Glycyl-L-tyrosine transport via ABC system, encoded by SAG0104_RS116825 or (SAG0104_RS122095 or SAG0104_RS116835) or (SAG0104_RS122090 or SAG0104_RS116830) or (SAG0104_RS116845 or SAG0104_RS121725).
- Gemfibrozil 1-O-Beta-Glucuronide [extracellular space] -> Gemfibrozil 1-O-Beta-Glucuronide [cytosol]. transport of D-Glucuronate Gemfibrozil 1-O-Beta-Glucuronide, encoded by 1154829.3.588_58.peg.
- M3 Glucuronide [extracellular space] -> M3 Glucuronide [cytosol]. transport of D-Glucuronate M3 Glucuronide, encoded by 1154829.3.588_58.peg.
- Gemfibrozil M3 (Benzoic Acid Metabolite) [cytosol] -> Gemfibrozil M3 (Benzoic Acid Metabolite) [extracellular space]. beta-glucuronidase reaction product export Gemfibrozil M3 (Benzoic Acid Metabolite), no gene assigned.
- M2 Glucuronide [extracellular space] -> M2 Glucuronide [cytosol]. transport of D-Glucuronate M2 Glucuronide, encoded by 1154829.3.588_58.peg.
- Gemfibrozil M2 (Benzyl Alcohol Metabolite) [cytosol] -> Gemfibrozil M2 (Benzyl Alcohol Metabolite) [extracellular space]. beta-glucuronidase reaction product export Gemfibrozil M2 (Benzyl Alcohol Metabolite), no gene assigned.
- M1 Glucuronide [extracellular space] -> M1 Glucuronide [cytosol]. transport of D-Glucuronate M1 Glucuronide, encoded by 1154829.3.588_58.peg.
- Gemfibrozil M1 (4-Ring Hydroxylated Metabolite) [cytosol] -> Gemfibrozil M1 (4-Ring Hydroxylated Metabolite) [extracellular space]. beta-glucuronidase reaction product export Gemfibrozil M1 (4-Ring Hydroxylated Metabolite), no gene assigned.
- Gemfibrozil [cytosol] -> Gemfibrozil [extracellular space]. beta-glucuronidase reaction product export Gemfibrozil, no gene assigned.
- glucuronide-thiomethyl-acetaminophen conjugate [extracellular space] -> glucuronide-thiomethyl-acetaminophen conjugate [cytosol]. transport of D-Glucuronate glucuronide-thiomethyl-acetaminophen conjugate, encoded by 1154829.3.588_58.peg.
- H2O [extracellular space] <-> H2O [cytosol]. H2O Transport via Diffusion, no gene assigned.
- ATP [cytosol] + H2O [cytosol] + Protoheme [extracellular space] -> ADP [cytosol] + H+ [cytosol] + Protoheme [cytosol] + phosphate [cytosol]. Heme transport via ABC system (EC 3.6.3.41), no gene assigned.
- L-histidine [cytosol] <-> L-histidine [extracellular space]. Transport of L-Histidine by Y+ Transporter, encoded by 1154829.3.108_16.peg.
- 4-Amino-5-hydroxymethyl-2-methylpyrimidine [extracellular space] + ATP [cytosol] + H2O [cytosol] -> 4-Amino-5-hydroxymethyl-2-methylpyrimidine [cytosol] + ADP [cytosol] + H+ [cytosol] + phosphate [cytosol]. Hydroxymethylpyrimidine transport via ABC, encoded by 1154829.3.1112.peg.
- Hesperetin 3,7-Diglucuronide [extracellular space] -> Hesperetin 3,7-Diglucuronide [cytosol]. transport of D-Glucuronate Hesperetin 3 7-Diglucuronide, encoded by 1154829.3.588_58.peg.
- Hesperetin 3-O-Glucuronide 7-Sulfate [extracellular space] -> Hesperetin 3-O-Glucuronide 7-Sulfate [cytosol]. transport of D-Glucuronate Hesperetin 3-O-Glucuronide 7-Sulfate, encoded by 1154829.3.588_58.peg.
- Hesperetin 3-O-Sulfate [cytosol] -> Hesperetin 3-O-Sulfate [extracellular space]. beta-glucuronidase reaction product export Hesperetin 3-O-Sulfate, no gene assigned.
- Hesperetin 7-O-Glucuronide 3-Sulfate [extracellular space] -> Hesperetin 7-O-Glucuronide 3-Sulfate [cytosol]. transport of D-Glucuronate Hesperetin 7-O-Glucuronide 3-Sulfate, encoded by 1154829.3.588_58.peg.
- Hesperetin 7-O-Sulfate [cytosol] -> Hesperetin 7-O-Sulfate [extracellular space]. beta-glucuronidase reaction product export Hesperetin 7-O-Sulfate, no gene assigned.
- Hesperetin [cytosol] -> Hesperetin [extracellular space]. beta-glucuronidase reaction product export Hesperetin, no gene assigned.
- ibuprofen acyl glucuronide [extracellular space] -> ibuprofen acyl glucuronide [cytosol]. transport of D-Glucuronate ibuprofen acyl glucuronide, encoded by 1154829.3.588_58.peg.
- ibuprofen-S [cytosol] -> ibuprofen-S [extracellular space]. beta-glucuronidase reaction product export ibuprofen-S, no gene assigned.
- ATP [cytosol] + H2O [cytosol] + L-isoleucine [extracellular space] -> ADP [cytosol] + H+ [cytosol] + L-isoleucine [cytosol] + phosphate [cytosol]. L-isoleucine transport via ABC system, encoded by 1154829.3.437_22.peg or 1154829.3.438_23.peg or 1154829.3.439_26.peg or 1154829.3.440_25.peg or 1154829.3.441_24.peg.
- L-isoleucine [extracellular space] <-> L-isoleucine [cytosol]. Transport of L-Isoleucine  via Diffusion, encoded by 1154829.3.534_29.peg.
- H+ [extracellular space] + L-isoleucine [extracellular space] -> H+ [cytosol] + L-isoleucine [cytosol]. L isoleucine transport in via proton symport, encoded by SAG0104_RS120635 or SAG0104_RS115545.
- L-isoleucine [extracellular space] + Sodium [extracellular space] -> L-isoleucine [cytosol] + Sodium [cytosol]. Transport of L-Isoleucine  via Sodium Symport, encoded by 1154829.3.385_27.peg.
- Indomethacin Glucuronide [extracellular space] -> Indomethacin Glucuronide [cytosol]. transport of D-Glucuronate Indomethacin Glucuronide, encoded by 1154829.3.588_58.peg.
- Indomethacin [cytosol] -> Indomethacin [extracellular space]. beta-glucuronidase reaction product export Indomethacin, no gene assigned.
- Indanyl Glucuronide M1 [extracellular space] -> Indanyl Glucuronide M1 [cytosol]. transport of D-Glucuronate Indanyl Glucuronide M1, encoded by 1154829.3.588_58.peg.
- Indinavir [cytosol] -> Indinavir [extracellular space]. beta-glucuronidase reaction product export Indinavir, no gene assigned.
- Isosorbide 5-Mononitrate 2-Beta-D-Glucuronide [extracellular space] -> Isosorbide 5-Mononitrate 2-Beta-D-Glucuronide [cytosol]. transport of D-Glucuronate Isosorbide 5-Mononitrate 2-Beta-D-Glucuronide, encoded by 1154829.3.588_58.peg.
- Isosorbide 5-Mononitrate [cytosol] -> Isosorbide 5-Mononitrate [extracellular space]. beta-glucuronidase reaction product export Isosorbide 5-Mononitrate, no gene assigned.
- Ketoprofen Glucuronide [extracellular space] -> Ketoprofen Glucuronide [cytosol]. transport of D-Glucuronate Ketoprofen Glucuronide, encoded by 1154829.3.588_58.peg.
- Ketoprofen (2-(3-Benzoylphenyl)Propionic Acid) [cytosol] -> Ketoprofen (2-(3-Benzoylphenyl)Propionic Acid) [extracellular space]. beta-glucuronidase reaction product export Ketoprofen (2-(3-Benzoylphenyl)Propionic Acid), no gene assigned.
- ATP [cytosol] + H2O [cytosol] + L-leucine [extracellular space] -> ADP [cytosol] + H+ [cytosol] + L-leucine [cytosol] + phosphate [cytosol]. L-leucine transport via ABC system, encoded by 1154829.3.437_22.peg or 1154829.3.438_23.peg or 1154829.3.439_26.peg or 1154829.3.440_25.peg or 1154829.3.441_24.peg.
- H+ [extracellular space] + L-leucine [extracellular space] <-> H+ [cytosol] + L-leucine [cytosol]. L-leucine reversible transport via proton symport, encoded by SAG0104_RS120635 or SAG0104_RS115545.
- L-leucine [extracellular space] + Sodium [extracellular space] -> L-leucine [cytosol] + Sodium [cytosol]. Transport of L-Leucine via Sodium Symport, encoded by 1154829.3.385_27.peg.
- Losartan-E3174/ losartan-M6 [cytosol] -> Losartan-E3174/ losartan-M6 [extracellular space]. beta-glucuronidase reaction product export Losartan-E3174/ losartan-M6, no gene assigned.
- Losartan-N1-glucuronide [extracellular space] -> Losartan-N1-glucuronide [cytosol]. transport of D-Glucuronate Losartan-N1-glucuronide, encoded by 1154829.3.588_58.peg.
- Losartan-M4 (glucuronide derivative) [extracellular space] -> Losartan-M4 (glucuronide derivative) [cytosol]. transport of D-Glucuronate Losartan-M4 (glucuronide derivative), encoded by 1154829.3.588_58.peg.
- Losartan-N2-glucuronide / Losartan-M7 [extracellular space] -> Losartan-N2-glucuronide / Losartan-M7 [cytosol]. transport of D-Glucuronate Losartan-N2-glucuronide / Losartan-M7, encoded by 1154829.3.588_58.peg.
- Losartan [cytosol] -> Losartan [extracellular space]. beta-glucuronidase reaction product export Losartan, no gene assigned.
- H+ [extracellular space] + L-lysine [extracellular space] <-> H+ [cytosol] + L-lysine [cytosol]. L-lysine reversible transport via proton symport, encoded by 1154829.3.1153_25.peg.
- H+ [extracellular space] + L-lactate [extracellular space] <-> H+ [cytosol] + L-lactate [cytosol]. L-Lactate Reversible Transport via Proton Symport, no gene assigned.
- ATP [cytosol] + H2O [cytosol] + Maltohexaose [extracellular space] -> ADP [cytosol] + H+ [cytosol] + Maltohexaose [cytosol] + phosphate [cytosol]. maltohexaose transport via ABC system, encoded by SAG0104_RS113710 or SAG0104_RS113715 or SAG0104_RS113705.
- ATP [cytosol] + H2O [cytosol] + maltotriose [extracellular space] -> ADP [cytosol] + H+ [cytosol] + maltotriose [cytosol] + phosphate [cytosol]. Maltotriose transport via ABC system (EC 3.6.3), encoded by unknown gene and SAG0104_RS113710 and SAG0104_RS113705 and SAG0104_RS113715.
- ATP [cytosol] + H2O [cytosol] + Maltose [extracellular space] -> ADP [cytosol] + H+ [cytosol] + Maltose [cytosol] + phosphate [cytosol]. maltose transport via ABC system (EC 3.6.3.19), encoded by unknown genes and SAG0104_RS117430) or SAG0104_RS118350 or (SAG0104_RS113705 and SAG0104_RS113715 and SAG0104_RS113710).
- Maltose [extracellular space] + Phosphoenolpyruvate [cytosol] -> Maltose 6-phosphate [cytosol] + Pyruvate [cytosol]. maltose transport via PEP:Pyr PTS, encoded by SAG0104_RS118515 and SAG0104_RS118515 and SAG0104_RS111825 and unknown gene.
- ATP [cytosol] + H2O [cytosol] + mannotriose (beta-1,4) [extracellular space] -> ADP [cytosol] + H+ [cytosol] + mannotriose (beta-1,4) [cytosol] + phosphate [cytosol]. mannotriose transport via ABC transporter, no gene assigned.
- D-Mannose [extracellular space] + Phosphoenolpyruvate [cytosol] -> D-Mannose 6-phosphate [cytosol] + Pyruvate [cytosol]. D-mannose transport via PEP:Pyr PTS, encoded by (SAG0104_RS118470 or SAG0104_RS116125) or (unknown gene and SAG0104_RS116135 and SAG0104_RS111825 and SAG0104_RS116135 and SAG0104_RS116130).
- Midazolam-Glucuronide [extracellular space] -> Midazolam-Glucuronide [cytosol]. transport of D-Glucuronate Midazolam-glucuronide, encoded by 1154829.3.588_58.peg.
- Midazolam Glucuronide [extracellular space] -> Midazolam Glucuronide [cytosol]. transport of D-Glucuronate Midazolam Glucuronide, encoded by 1154829.3.588_58.peg.
- Midazolam [cytosol] -> Midazolam [extracellular space]. beta-glucuronidase reaction product export Midazolam, no gene assigned.
- ATP [cytosol] + H2O [cytosol] + L-methionyl-L-alanine [extracellular space] -> ADP [cytosol] + H+ [cytosol] + L-methionyl-L-alanine [cytosol] + phosphate [cytosol]. L-methionyl-L-alanine transport via ABC system, encoded by SAG0104_RS116825 or (SAG0104_RS122095 or SAG0104_RS116835) or (SAG0104_RS122090 or SAG0104_RS116830) or (SAG0104_RS121725 or SAG0104_RS116845).
- ATP [cytosol] + H2O [cytosol] + D-Methionine [extracellular space] -> ADP [cytosol] + H+ [cytosol] + D-Methionine [cytosol] + phosphate [cytosol]. D-methionine transport via ABC system, encoded by (SAG0104_RS120660 or SAG0104_RS121765 or SAG0104_RS112045) and unknown gene and (SAG0104_RS120645 or SAG0104_RS112050).
- ATP [cytosol] + H2O [cytosol] + L-Methionine Sulfoxide [extracellular space] -> ADP [cytosol] + H+ [cytosol] + L-Methionine Sulfoxide [cytosol] + phosphate [cytosol]. L-methionine S-oxide transport via ABC system, encoded by (SAG0104_RS120645 or SAG0104_RS112050) and (SAG0104_RS121765 or SAG0104_RS112045 or SAG0104_RS120660) and unknown gene.
- ATP [cytosol] + H2O [cytosol] + L-methionine-R-sulfoxide [extracellular space] -> ADP [cytosol] + H+ [cytosol] + L-methionine-R-sulfoxide [cytosol] + phosphate [cytosol]. L-methionine R-oxide transport via ABC system, encoded by (SAG0104_RS120660 or SAG0104_RS112045 or SAG0104_RS121765) and unknown gene and (SAG0104_RS112050 or SAG0104_RS120645).
- ATP [cytosol] + H2O [cytosol] + L-methionine [extracellular space] -> ADP [cytosol] + H+ [cytosol] + L-methionine [cytosol] + phosphate [cytosol]. L-methionine transport via ABC system, encoded by 1154829.3.1081_23.peg or 1154829.3.387_26.peg or 1154829.3.389_28.peg.
- Misonidazole Glucuronide [extracellular space] -> Misonidazole Glucuronide [cytosol]. transport of D-Glucuronate Misonidazole Glucuronide, encoded by 1154829.3.588_58.peg.
- Misonidazole [cytosol] -> Misonidazole [extracellular space]. beta-glucuronidase reaction product export Misonidazole, no gene assigned.
- Menaquinone 7 [extracellular space] -> Menaquinone 7 [cytosol]. Menaquinone secretion (menaquinone 7), no gene assigned.
- D-Mannitol [extracellular space] + Phosphoenolpyruvate [cytosol] -> D-Mannitol 1-phosphate [cytosol] + Pyruvate [cytosol]. mannitol transport via PEP:Pyr PTS, encoded by SAG0104_RS111825 and unknown genes.
- ATP [cytosol] + H2O [cytosol] + Mn2+ [extracellular space] -> ADP [cytosol] + H+ [cytosol] + Mn2+ [cytosol] + phosphate [cytosol]. manganese transport via ABC system (EC 3.6.3.35), encoded by unknown gene and SAG0104_RS115445 and SAG0104_RS115455 and SAG0104_RS115450.
- H+ [extracellular space] + Mn2+ [extracellular space] -> H+ [cytosol] + Mn2+ [cytosol]. manganese transport in via proton symport, encoded by SAG0104_RS112190.
- Morphine 3-Glucuronide [extracellular space] -> Morphine 3-Glucuronide [cytosol]. transport of D-Glucuronate Morphine 3-Glucuronide, encoded by 1154829.3.588_58.peg.
- Morphine 6-Glucuronide [extracellular space] -> Morphine 6-Glucuronide [cytosol]. transport of D-Glucuronate Morphine 6-Glucuronide, encoded by 1154829.3.588_58.peg.
- Morphine [cytosol] -> Morphine [extracellular space]. beta-glucuronidase reaction product export Morphine, no gene assigned.
- Metronidazole Beta-D-Glucuronide [extracellular space] -> Metronidazole Beta-D-Glucuronide [cytosol]. transport of D-Glucuronate Metronidazole Beta-D-Glucuronide, encoded by 1154829.3.588_58.peg.
- Metronidazole [cytosol] -> Metronidazole [extracellular space]. beta-glucuronidase reaction product export Metronidazole, no gene assigned.
- ATP [cytosol] + H2O [cytosol] + Nicotinate [extracellular space] -> ADP [cytosol] + H+ [cytosol] + Nicotinate [cytosol] + phosphate [cytosol]. Nicotinic acid transport in via ABC transporter, encoded by 1154829.3.418.peg.